Transport, thylakoid lumen in an organism or community that the file does not name
Subsystem of 12918_2017_441_MOESM3_ESM (jcapels/boimmg), a genome-scale metabolic model of an organism or community that the file does not name. It holds 16 reactions and 2 genes.

reaction | equation | compartment | EC | gene rule | PMID
alpha-carotene transport | alpha-Carotene [H] <=> alpha-Carotene [U] | several | - | - | -
beta carotene transport (Thylakoid Lumen) | beta-Carotene [U] <=> beta-Carotene [H] | several | - | - | -
chlorophyll a transport, lumen | Chlorophyll a [H] <=> Chlorophyll a [U] | several | - | - | -
chlorophyllide a transport via ABC system, thylakoid lumen | ATP [H] + Chlorophyllide a [H] + H2O [H] => ADP [H] + Chlorophyllide a [U] + H+ [H] + Phosphate [H] | several | - | - | -
chlorophyllide b transport, lumen | Chlorophyllide b [H] <=> Chlorophyllide b [U] | several | - | - | -
gamma-carotene transport | gamma-Carotene [H] <=> gamma-Carotene [U] | several | - | - | -
Geranylgeranyl diphosphate transport via diffusion, thylakoid lumen | Geranylgeranyl diphosphate [H] <=> Geranylgeranyl diphosphate [U] | several | - | - | -
oxidized glutathione transport via diffusion, lumen | Oxidized glutathione [H] <=> Oxidized glutathione [U] | several | - | - | -
reduced glutathione transport via diffusion, lumen | Reduced glutathione [H] <=> Reduced glutathione [U] | several | - | - | -
H2O transport by passive diffusion, Thylakoid Lumen | H2O [U] <=> H2O [H] | several | - | evm.model.NODE_12931_length_99673_cov_24.628796.8 or evm.model.NODE_18634_length_4640_cov_35.246338.1 | -
proton transport via diffusion, thylakoid lumen | H+ [H] <=> H+ [U] | several | - | - | -
NADPH transport  by free diffusion, Thylakoid Lumen | NADPH [H] <=> NADPH [U] | several | - | - | -
NADP transport  by free diffusion, Thylakoid Lumen | NADP+ [H] <=> NADP+ [U] | several | - | - | -
O2 transport (diffusion), Thylakoid Lumen | O2 [H] <=> O2 [U] | several | - | - | -
Isopentenyl diphosphate transport via diffusion, thylakoid lumen | Phytyl diphosphate [H] <=> Phytyl diphosphate [U] | several | - | - | -
Diphosphate transport via diffusion, thylakoid lumen | Diphosphate [H] <=> Diphosphate [U] | several | - | - | -

Genes: evm.model.NODE_12931_length_99673_cov_24.628796.8, evm.model.NODE_18634_length_4640_cov_35.246338.1